One subsystem of reference_database_900 (csiro/PLUM), a genome-scale metabolic model of Pseudomonas aeruginosa PAO1: 81 reactions and 167 genes.
The model file names no subsystems; reactions are grouped by the subsystem or pathway that their identifiers have in BiGG, VMH, KEGG or MetaCyc, so a group may be only a fragment of its pathway.

reaction | equation | compartment | EC | gene rule | PMID
5mta transport irreversible, extracellular | 5-Methylthioadenosine [cytosol] -> 5-Methylthioadenosine [extracellular space] | several | - | - | -
Aerobactin transport via ABC system | Aerobactin [extracellular space] + ATP [cytosol] + H2O [cytosol] -> Aerobactin [cytosol] + ADP [cytosol] + Phosphate [cytosol] + H+ [cytosol] | several | - | PA2912 | -
acetate transport in/out via proton symport | Acetate [extracellular space] + H+ [extracellular space] <-> Acetate [cytosol] + H+ [cytosol] | several | - | - | -
2-oxoglutarate transport in/out via proton symport | 2-Oxoglutarate [extracellular space] + H+ [extracellular space] <-> 2-Oxoglutarate [cytosol] + H+ [cytosol] | several | - | PA5530 | -
D-alanine transport in/out via proton symport | D-Alanine [extracellular space] + H+ [extracellular space] <-> D-Alanine [cytosol] + H+ [cytosol] | several | - | PA0789 | -
probable AGCS sodium/alanine/glycine symporter | L-Alanine [extracellular space] + Sodium [extracellular space] <-> L-Alanine [cytosol] + Sodium [cytosol] | several | - | PA3461 or PA2252 or PA2533 | -
allantoin transport in/out via proton symport | Allantoin [extracellular space] + H+ [extracellular space] <-> Allantoin [cytosol] + H+ [cytosol] | several | - | PA0443 or PA1419 or PA2073 or codB [PA0438] or PA0476 or PA5099 | -
Arginine:Agmatine antiporter | Agmatine [cytosol] + L-Arginine [extracellular space] <-> Agmatine [extracellular space] + L-Arginine [cytosol] | several | - | PA1819 | -
ascorbate transport in via proton symport | L-Ascorbate [extracellular space] + H+ [extracellular space] -> L-Ascorbate [cytosol] + H+ [cytosol] | several | - | PA2073 or PA0166 or PA2938 or PA0476 or PA5099 or PA0352 or codB [PA0438] or PA0443 or PA1419 or uraA [PA4647] or PA1507 | -
L-aspartate transport via ABC system | L-Aspartate [extracellular space] + ATP [cytosol] + H2O [cytosol] -> L-Aspartate [cytosol] + ADP [cytosol] + H+ [cytosol] + Phosphate [cytosol] | several | 3.6.3.21 | (PA1256 and PA1257 and PA1258 and PA1260) or (PA4192 and PA4194 and PA4195) or (PA1339 and PA1340 and PA1341 and PA1342) | -
butanesulfonate transport via ABC system | butanesulfonate [extracellular space] + ATP [cytosol] + H2O [cytosol] -> butanesulfonate [cytosol] + ADP [cytosol] + H+ [cytosol] + Phosphate [cytosol] | several | - | (PA2295 and PA2294) or (PA2308 and PA2307) or (PA3442 and PA3443) | -
choline transport via ABC system | Choline [extracellular space] + ATP [cytosol] + H2O [cytosol] -> Choline [cytosol] + ADP [cytosol] + H+ [cytosol] + Phosphate [cytosol] | several | - | ((PA3891 or PA5376) and (PA3890 or PA5377) and (PA5378 or PA3889)) or (PA3891 and PA3890 and PA3889 and PA3888) | -
citrate transport in via Mg complex | Citrate [extracellular space] + Mg [extracellular space] + H+ [extracellular space] -> Citrate [cytosol] + Mg [cytosol] + H+ [cytosol] | several | - | PA5468 | -
cobalt transport in/out via permease (no H+) | Co2+ [extracellular space] -> Co2+ [cytosol] | several | - | mgtE [PA0913] | -
L-carnitine transport via ABC system | L-Carnitine [extracellular space] + ATP [cytosol] + H2O [cytosol] -> L-Carnitine [cytosol] + ADP [cytosol] + H+ [cytosol] + Phosphate [cytosol] | several | - | ((PA3891 or PA5376) and (PA3890 or PA5377) and (PA5378 or PA3889)) or (PA3891 and PA3890 and PA3889 and PA3888) | -
cytosine transport in via proton symport | Cytosine [extracellular space] + H+ [extracellular space] -> Cytosine [cytosol] + H+ [cytosol] | several | - | PA0476 or PA1419 or codB [PA0438] or PA5099 or PA0443 or PA2073 | -
Copper export via ATPase | Cu2+ [cytosol] + ATP [cytosol] + H2O [cytosol] -> Cu2+ [extracellular space] + ADP [cytosol] + H+ [cytosol] + Phosphate [cytosol] | several | 3.6.3, 3.6.3.4 | PA3920 | -
L-cysteine transport via ABC system | L-Cysteine [extracellular space] + ATP [cytosol] + H2O [cytosol] -> L-Cysteine [cytosol] + ADP [cytosol] + H+ [cytosol] + Phosphate [cytosol] | several | 3.6.3.21 | PA0314 and PA0313 | -
L-cystine transport via ABC system | L-Cystine [extracellular space] + ATP [cytosol] + H2O [cytosol] -> L-Cystine [cytosol] + ADP [cytosol] + H+ [cytosol] + Phosphate [cytosol] | several | - | PA0314 and PA0313 | -
ethanesulfonate transport via ABC system | ethanesulfonate [extracellular space] + ATP [cytosol] + H2O [cytosol] -> ethanesulfonate [cytosol] + ADP [cytosol] + H+ [cytosol] + Phosphate [cytosol] | several | - | (PA2295 and PA2294) or (PA2308 and PA2307) or (PA3442 and PA3443) | -
ethanol transport in/out via diffusion | Ethanol [extracellular space] <-> Ethanol [cytosol] | several | - | - | -
iron (II) transport via ABC system | Fe2+ [extracellular space] + ATP [cytosol] + H2O [cytosol] -> Fe2+ [cytosol] + ADP [cytosol] + H+ [cytosol] + Phosphate [cytosol] | several | - | (PA5217 and PA3538 and PA5216) or (hitA [PA4687] and hitB [PA4688]) | -
ferrichrome transport via ABC system | Ferrichrome [extracellular space] + ATP [cytosol] + H2O [cytosol] -> Ferrichrome [cytosol] + ADP [cytosol] + H+ [cytosol] + Phosphate [cytosol] | several | - | PA2912 | -
N-formyl-L-methionine transport via ABC system | N-Formyl-L-methionine [extracellular space] + ATP [cytosol] + H2O [cytosol] -> N-Formyl-L-methionine [cytosol] + ADP [cytosol] + H+ [cytosol] + Phosphate [cytosol] | several | - | PA5504 | -
fumarate transport in via proton symport (3 h+) | Fumarate [extracellular space] + 3 H+ [extracellular space] -> Fumarate [cytosol] + 3 H+ [cytosol] | several | - | (PA0886 and PA0884 and PA0885) or (PA5169 and PA5167 and PA5168) | -
glucose 1-dehydrogenase (NADP) extracellular | D-Glucose [extracellular space] + NADP+ [cytosol] -> D-Glucono-1,5-lactone [extracellular space] + H+ [cytosol] + NADPH [cytosol] | several | - | gcd [PA2290] | -
Gluconolactonase | D-Glucono-1,5-lactone [extracellular space] + H2O [cytosol] <-> D-Gluconate [extracellular space] + H+ [cytosol] | several | - | PA1740 or PA1293 | -
2-dehydro-D-gluconate reductase extracellular (NADPH) (irreversible) | D-Gluconate [extracellular space] + NADP+ [cytosol] -> 2-Dehydro-D-gluconate [extracellular space] + NADPH [cytosol] + H+ [cytosol] | several | - | PA2264 and PA2265 | -
gamma-butyrobetaine transport in via ABC system | gamma-butyrobetaine [extracellular space] + ATP [cytosol] + H2O [cytosol] -> gamma-butyrobetaine [cytosol] + ADP [cytosol] + H+ [cytosol] + Phosphate [cytosol] | several | - | ((PA3891 or PA5376) and (PA3890 or PA5377) and (PA5378 or PA3889)) or ((PA3891 or PA5376) and (PA3890 or PA5377) and (PA5378 or PA3889) and PA3888) | -
D-glucose transport via ABC system | ATP [cytosol] + D-Glucose [extracellular space] + H2O [cytosol] -> D-Glucose [cytosol] + ADP [cytosol] + H+ [cytosol] + Phosphate [cytosol] | several | 3.6.3.17 | PA3190 and PA3189 and PA3188 and PA3187 | -
L-glutamine transport via ABC system | L-Glutamine [extracellular space] + ATP [cytosol] + H2O [cytosol] -> L-Glutamine [cytosol] + ADP [cytosol] + H+ [cytosol] + Phosphate [cytosol] | several | 3.6.3.21 | (PA5076 and PA5075 and (PA1256 or PA5074)) or (PA1256 and PA1257 and PA1258 and PA1260) | -
L-glutamate transport via ABC system | L-Glutamate [extracellular space] + ATP [cytosol] + H2O [cytosol] -> ADP [cytosol] + L-Glutamate [cytosol] + H+ [cytosol] + Phosphate [cytosol] | several | 3.6.3.21 | (PA1256 and PA1257 and PA1258 and PA1260) or (PA1339 and PA1340 and PA1341 and PA1342) or (PA4192 and PA4194 and PA4195) | -
glutarate transport via h+ symport | Glutarate [extracellular space] + H+ [extracellular space] -> Glutarate [cytosol] + H+ [cytosol] | several | - | - | -
glycine betaine transport via ABC system | Glycine betaine [extracellular space] + ATP [cytosol] + H2O [cytosol] -> ADP [cytosol] + Glycine betaine [cytosol] + H+ [cytosol] + Phosphate [cytosol] | several | - | ((PA3891 or PA5376) and (PA3890 or PA5377) and (PA5378 or PA3889)) or ((PA3891 or PA5376) and (PA3890 or PA5377) and (PA5378 or PA3889) and PA3888) or (PA5094 and PA5095 and PA0030) | -
glycerol transport in/out via diffusion reversible | Glycerol [cytosol] <-> Glycerol [extracellular space] | several | - | - | -
probable AGCS sodium/alanine/glycine symporter | Glycine [extracellular space] + Sodium [extracellular space] <-> Glycine [cytosol] + Sodium [cytosol] | several | - | PA2252 | -
H2O transport via diffusion | H2O [extracellular space] <-> H2O [cytosol] | several | - | - | -
hexanesulfonate transport via ABC system | hexanesulfonate [extracellular space] + ATP [cytosol] + H2O [cytosol] -> hexanesulfonate [cytosol] + ADP [cytosol] + H+ [cytosol] + Phosphate [cytosol] | several | - | (PA2295 and PA2294) or (PA2308 and PA2307) or (PA3442 and PA3443) | -
L-isoleucine transport via ABC system | L-Isoleucine [extracellular space] + ATP [cytosol] + H2O [cytosol] -> L-Isoleucine [cytosol] + ADP [cytosol] + H+ [cytosol] + Phosphate [cytosol] | several | - | (PA4862 and PA4861 and PA4859 and PA4860) or (braC [PA1074] and braD [PA1073] and braE [PA1072] and braF [PA1071] and braG [PA1070]) or (PA4909 and PA4910 and PA4912 and PA4913 and PA4911) | -
L-leucine transport via ABC system | L-Leucine [extracellular space] + ATP [cytosol] + H2O [cytosol] -> L-Leucine [cytosol] + ADP [cytosol] + H+ [cytosol] + Phosphate [cytosol] | several | - | (braC [PA1074] and braD [PA1073] and braE [PA1072] and braF [PA1071] and braG [PA1070]) or (PA4862 and PA4861 and PA4859 and PA4860) or (PA4909 and PA4910 and PA4912 and PA4913 and PA4911) | -
D-mannose transport via ABC system | D-Mannose [extracellular space] + ATP [cytosol] + H2O [cytosol] -> D-Mannose [cytosol] + ADP [cytosol] + H+ [cytosol] + Phosphate [cytosol] | several | - | PA2338 and PA2339 and PA2340 and PA2341 | -
D-methionine transport via ABC system | D-Methionine [extracellular space] + ATP [cytosol] + H2O [cytosol] -> D-Methionine [cytosol] + ADP [cytosol] + H+ [cytosol] + Phosphate [cytosol] | several | - | PA5504 or (PA2351 and PA5503 and PA5505) | -
magnesium transport via ABC system irreversible | ATP [cytosol] + H2O [cytosol] + Mg [extracellular space] -> ADP [cytosol] + H+ [cytosol] + Mg [cytosol] + Phosphate [cytosol] | several | - | mgtA [PA4825] | -
magnesium transport into cell | Mg [extracellular space] -> Mg [cytosol] | several | - | mgtE [PA0913] | -
manganese transport via ABC system | Mn2+ [extracellular space] + ATP [cytosol] + H2O [cytosol] -> Mn2+ [cytosol] + ADP [cytosol] + H+ [cytosol] + Phosphate [cytosol] | several | 3.6.3.35 | PA2407 and PA2409 and PA2408 | -
D-mannitol transport via ABC system | D-Mannitol [extracellular space] + ATP [cytosol] + H2O [cytosol] -> D-Mannitol [cytosol] + ADP [cytosol] + H+ [cytosol] + Phosphate [cytosol] | several | - | PA2338 and PA2339 and PA2340 and PA2341 | -
methanesulfonate transport via ABC system | Methanesulfonate [extracellular space] + ATP [cytosol] + H2O [cytosol] -> Methanesulfonate [cytosol] + ADP [cytosol] + H+ [cytosol] + Phosphate [cytosol] | several | - | (PA2295 and PA2294) or (PA2308 and PA2307) or (PA3442 and PA3443) | -
sodium transport in/out via proton antiport (one H+) | H+ [extracellular space] + Sodium [cytosol] <-> H+ [cytosol] + Sodium [extracellular space] | several | - | nhaP [PA3887] or PA5021 or PA3660 | -
nickel transport via ABC system | Ni2+ [extracellular space] + ATP [cytosol] + H2O [cytosol] -> Ni2+ [cytosol] + ADP [cytosol] + H+ [cytosol] + Phosphate [cytosol] | several | 3.6.3.24 | PA1807 and PA1808 and PA1809 and PA1810 | -
peptide transport in via ABC transport | peptide [extracellular space] + ATP [cytosol] + H2O [cytosol] -> peptide [cytosol] + ADP [cytosol] + H+ [cytosol] + Phosphate [cytosol] | several | - | PA1807 and PA1808 and PA1809 and PA1810 | -
L-phenylalanine transport in/out via proton symport | L-Phenylalanine [extracellular space] + H+ [extracellular space] <-> L-Phenylalanine [cytosol] + H+ [cytosol] | several | - | - | -
phosphate transport in/out via proton symporter | Phosphate [extracellular space] + H+ [extracellular space] <-> H+ [cytosol] + Phosphate [cytosol] | several | - | PA0450 or PA5207 or PA4292 | -
phosphonate transport via ABC system | Phosphonate [extracellular space] + ATP [cytosol] + H2O [cytosol] -> Phosphonate [cytosol] + ADP [cytosol] + H+ [cytosol] + Phosphate [cytosol] | several | - | (PA3314 and PA3313 and PA3315 and PA3316) or (PA3376 and PA3375) or (phnC [PA3384] and PA3383 and phnE [PA3382]) | -
PQS release | 2-heptyl-3-hydroxy-4-quinolone [cytosol] <-> 2-heptyl-3-hydroxy-4-quinolone [extracellular space] | several | - | - | -
L-proline transport via ABC system | L-Proline [extracellular space] + ATP [cytosol] + H2O [cytosol] -> L-Proline [cytosol] + ADP [cytosol] + H+ [cytosol] + Phosphate [cytosol] | several | - | ((PA3891 or PA5376) and (PA3890 or PA5377) and (PA5378 or PA3889)) or (PA5094 and PA5095 and PA0030) | -
proline betaine transport in via ABC system | proline betaine [extracellular space] + ATP [cytosol] + H2O [cytosol] -> proline betaine [cytosol] + ADP [cytosol] + H+ [cytosol] + Phosphate [cytosol] | several | 3.6.3.32 | ((PA3891 or PA5376) and (PA3890 or PA5377) and (PA5378 or PA3889)) or (PA3891 and PA3890 and PA3889 and PA3888) | -
putrescine transport via ABC system | Putrescine [extracellular space] + ATP [cytosol] + H2O [cytosol] -> Putrescine [cytosol] + ADP [cytosol] + H+ [cytosol] + Phosphate [cytosol] | several | 3.6.3.31 | (PA0326 and PA0325 and PA0324 and PA0323) or (PA3254 and PA3252 and PA3253 and PA3250) or (PA0206 and PA0205 and PA0204 and PA0203) or (potA [PA3607] and potB [PA3608] and potC [PA3609] and potD [PA3610]) or (PA0603 and PA0605 and PA0606 and (PA0604 or PA0602)) or (spuD [PA0300] and spuE [PA0301] and spuF [PA0302] and spuG [PA0303] and spuH [PA0304]) | -
D-ribose transport via ABC system | D-Ribose [extracellular space] + ATP [cytosol] + H2O [cytosol] -> D-Ribose [cytosol] + ADP [cytosol] + H+ [cytosol] + Phosphate [cytosol] | several | 3.6.3.17 | (rbsA [PA1947] and rbsB [PA1946] and rbsC [PA1948]) or (PA0136 and PA0137 and PA0138) | -
spermidine transport via ABC system | Spermidine [extracellular space] + ATP [cytosol] + H2O [cytosol] -> Spermidine [cytosol] + ADP [cytosol] + H+ [cytosol] + Phosphate [cytosol] | several | 3.6.3.31 | (PA0206 and PA0205 and PA0204 and PA0203) or (PA3254 and PA3252 and PA3253 and PA3250) or (PA0326 and PA0325 and PA0324 and PA0323) or (PA0603 and PA0605 and PA0606 and (PA0604 or PA0602)) or (potA [PA3607] and potB [PA3608] and potC [PA3609] and potD [PA3610]) | -
taurine transport via ABC system | Taurine [extracellular space] + ATP [cytosol] + H2O [cytosol] -> Taurine [cytosol] + ADP [cytosol] + H+ [cytosol] + Phosphate [cytosol] | several | 3.6.3.36 | PA3938 and PA3937 and PA3936 | -
Thiamine transport in via proton symport | Thiamin [extracellular space] + H+ [extracellular space] -> Thiamin [cytosol] + H+ [cytosol] | several | - | codB [PA0438] or PA0443 or PA2073 or PA0476 or PA1419 or PA5099 | -
trehalose transport via PEP:Pyr PTS | Phosphoenolpyruvate [cytosol] + Trehalose [extracellular space] -> alpha,alpha'-Trehalose 6-phosphate [cytosol] + Pyruvate [cytosol] | several | 2.7.1.69 | PA3760 | -
uracil transport in/out via proton symport | Uracil [extracellular space] + H+ [extracellular space] <-> Uracil [cytosol] + H+ [cytosol] | several | - | PA1507 or PA2938 or PA0443 or codB [PA0438] or PA0476 or PA1419 or PA2073 or PA5099 or PA1519 or uraA [PA4647] or PA0166 or PA0352 | -
L-valine transport via ABC system | L-Valine [extracellular space] + ATP [cytosol] + H2O [cytosol] -> L-Valine [cytosol] + ADP [cytosol] + H+ [cytosol] + Phosphate [cytosol] | several | - | (braC [PA1074] and braD [PA1073] and braE [PA1072] and braF [PA1071] and braG [PA1070]) or (PA4862 and PA4861 and PA4859 and PA4860) or (PA4909 and PA4910 and PA4912 and PA4913 and PA4911) | -
xanthine transport in via proton symport | Xanthine [extracellular space] + H+ [extracellular space] -> H+ [cytosol] + Xanthine [cytosol] | several | - | codB [PA0438] or PA0476 or PA5099 or PA1519 or PA1419 or PA0166 or PA0352 or PA2938 or PA0443 or PA2073 or uraA [PA4647] or PA1507 | -
Ferroxamine transport via ABC system | Ferroxamine C25H46FeN6O8 [extracellular space] + ATP [cytosol] + H2O [cytosol] -> Ferroxamine C25H46FeN6O8 [cytosol] + ADP [cytosol] + H+ [cytosol] + Phosphate [cytosol] | several | - | - | -
Mercury transport | Mercury charged 2 Hg [extracellular space] -> Mercury charged 2 Hg [cytosol] | several | - | - | -
L glutamate transport via proton symport  reversible | L-Glutamate [extracellular space] + H+ [extracellular space] -> L-Glutamate [cytosol] + H+ [cytosol] | several | - | - | -
Dephospho-CoAtransport,apicoplast | Dephospho-CoA [chloroplast] -> Dephospho-CoA [cytosol] | several | - | - | -
Fructose 6 phosphate transport via phosphate antiport | D-Fructose 6-phosphate [extracellular space] + 2 Phosphate [cytosol] -> D-Fructose 6-phosphate [cytosol] + 2 Phosphate [extracellular space] | several | - | - | -
Dagpf181180tg | Diacylglycerol(plasmodium,C18:1,C18:0) [cytosol] -> Diacylglycerol(plasmodium,C18:1,C18:0) [Golgi apparatus] | several | - | - | -
3.6.5.1-RXN | GTP [cytosol] + H2O [cytosol] + H+ [compartment p] -> GDP C10H12N5O11P2 [cytosol] + H+ [cytosol] + Phosphate [cytosol] | several | - | - | -
3 methylbutanoic acid transport H symport | 3 methylbutanoic acid [cytosol] + H+ [cytosol] -> 3 methylbutanoic acid [extracellular space] + H+ [extracellular space] | several | - | - | -
Cobalt transport via ABC system | ATP [cytosol] + Co2+ [extracellular space] + H2O [cytosol] -> ADP [cytosol] + Co2+ [cytosol] + H+ [cytosol] + Phosphate [cytosol] | several | - | - | -
Thiamine transport via ABC system | ATP [cytosol] + H2O [cytosol] + Thiamin [extracellular space] -> ADP [cytosol] + H+ [cytosol] + Phosphate [cytosol] + Thiamin [cytosol] | several | - | - | -
Gly-Try ABC transporters | Gly-Tyr [extracellular space] + ATP [cytosol] + H2O [cytosol] -> Gly-Tyr [cytosol] + ADP [cytosol] + Phosphate [cytosol] | several | - | - | -
NO3tmt | Nitrate [mitochondrion] -> Nitrate [cytosol] | several | - | - | -
cytochrome-c oxidase | 2 Ferrocytochrome c [cytosol] + 4 H+ [cytosol] + 0.5 O2 [cytosol] -> 2 Ferricytochrome c [cytosol] + H2O [cytosol] + 2 H+ [extracellular space] | several | - | (PA4133 and coIII [PA0108] and ccoO1 [PA1553] and ccoP1 [PA1552]) or (coIII [PA0108] and ccoN1 [PA1554] and ccoO1 [PA1553] and ccoP2 [PA1555]) or (coIII [PA0108] and ccoN2 [PA1557] and ccoO2 [PA1556] and ccoP1 [PA1552]) or (PA1856 and coIII [PA0108] and ccoO2 [PA1556] and ccoP2 [PA1555]) or (coIII [PA0108] and ccoN2 [PA1557] and ccoO1 [PA1553] and ccoP1 [PA1552]) or (coIII [PA0108] and ccoN1 [PA1554] and ccoO2 [PA1556] and ccoP2 [PA1555]) or (PA1856 and coIII [PA0108] and ccoO2 [PA1556] and ccoP1 [PA1552]) or (coIII [PA0108] and ccoN1 [PA1554] and ccoO2 [PA1556] and ccoP1 [PA1552]) or (PA4133 and coIII [PA0108] and ccoO1 [PA1553] and ccoP2 [PA1555]) or (coIII [PA0108] and ccoN2 [PA1557] and ccoO2 [PA1556] and ccoP2 [PA1555]) or (coIII [PA0108] and ccoN2 [PA1557] and ccoO1 [PA1553] and ccoP2 [PA1555]) or (coIII [PA0108] and ccoN1 [PA1554] and ccoO1 [PA1553] and ccoP1 [PA1552]) or (PA1856 and coIII [PA0108] and ccoO1 [PA1553] and ccoP2 [PA1555]) or (PA4133 and coIII [PA0108] and ccoO2 [PA1556] and ccoP1 [PA1552]) or (PA1856 and coIII [PA0108] and ccoO1 [PA1553] and ccoP1 [PA1552]) or (PA4133 and coIII [PA0108] and ccoO2 [PA1556] and ccoP2 [PA1555]) | -
cytochrome-c reductase (ubiquinone) | 2 Ferricytochrome c [cytosol] + Ubiquinol-8 [cytosol] -> 2 Ferrocytochrome c [cytosol] + 2 H+ [extracellular space] + Ubiquinone-8 [cytosol] | several | - | PA4431 and PA4430 and PA4429 | -
L-methionine transport via ABC system | L-Methionine [extracellular space] + ATP [cytosol] + H2O [cytosol] -> ADP [cytosol] + H+ [cytosol] + L-Methionine [cytosol] + Phosphate [cytosol] | several | - | PA5504 | -
L methionine transport out via proton antiport | H+ [extracellular space] + L-Methionine [cytosol] -> H+ [cytosol] + L-Methionine [extracellular space] | several | - | - | -

Subsystem: Transport